Glycerophospholipid metabolism in Megasphaera paucivorans DSM 16981
Subsystem of EMBL GEMs Megasphaera paucivorans DSM 16981, a genome-scale metabolic model of Megasphaera paucivorans DSM 16981. It holds 89 reactions and 8 genes.
The model file names no subsystems; reactions are grouped by the subsystem or pathway that their identifiers have in BiGG, VMH, KEGG or MetaCyc, so a group may be only a fragment of its pathway.

reaction | equation | compartment | EC | gene rule | PMID
2-acyl-glycerophospho-glycerol acyltransferase (n-C12:0) | 2-Acyl-sn-glycero-3-phosphoglycerol (n-C12:0) + ATP + Dodecanoate (n-C12:0) → AMP + Phosphatidylglycerol (didodecanoyl, n-C12:0) + Diphosphate | cytosol | - | - | -
2-acyl-glycerophospho-glycerol acyltransferase (n-C14:0) | 2-Acyl-sn-glycero-3-phosphoglycerol (n-C14:0) + ATP + Tetradecanoate (n-C14:0) → AMP + Phosphatidylglycerol (ditetradecanoyl, n-C14:0) + Diphosphate | cytosol | - | - | -
Acyl-(acyl carrier protein):phosphate acyltransferase (C12:0) | Dodecanoyl-ACP (n-C12:0ACP) + H+ + Phosphate → Acyl carrier protein + Dodecanoly-phosphate (n-C12:0) | cytosol | - | WP_091648756.1 | -
Acyl-phosphate:glycerol-3-phosphate acyltransferase (C12:0) | Dodecanoly-phosphate (n-C12:0) + Glycerol 3-phosphate → 1-dodecanoyl-sn-glycerol 3-phosphate + H+ + Phosphate | cytosol | - | WP_091648636.1 | -
1-tetradecanoyl-sn-glycerol 3-phosphate O-acyltransferase (n-C12:0) | 1-dodecanoyl-sn-glycerol 3-phosphate + Dodecanoyl-ACP (n-C12:0ACP) → Acyl carrier protein + 1,2-didodecanoyl-sn-glycerol 3-phosphate | cytosol | 2.3.1.51 | WP_091648626.1 | -
CDP-diacylglycerol synthetase (n-C12:0) | CTP + H+ + 1,2-didodecanoyl-sn-glycerol 3-phosphate → CDP-1,2-didodecanoylglycerol + Diphosphate | cytosol | 2.7.7.41 | WP_091647228.1 | -
Phosphatidylserine syntase (n-C12:0) | CDP-1,2-didodecanoylglycerol + L-Serine → CMP + H+ + Phosphatidylserine (didodecanoyl, n-C12:0) | cytosol | 2.7.8.8 | WP_091651801.1 | -
Phosphatidylserine decarboxylase (n-C12:0) | H+ + Phosphatidylserine (didodecanoyl, n-C12:0) → CO2 + Phosphatidylethanolamine (didodecanoyl, n-C12:0) | cytosol | 4.1.1.65 | WP_091651798.1 | -
Acyl-(acyl carrier protein):phosphate acyltransferase (C14:0) | H+ + Myristoyl-ACP (n-C14:0ACP) + Phosphate → Acyl carrier protein + Tetradecanoyl-phosphate (n-C14:0) | cytosol | - | WP_091648756.1 | -
Acyl-phosphate:glycerol-3-phosphate acyltransferase (C14:0) | Glycerol 3-phosphate + Tetradecanoyl-phosphate (n-C14:0) → 1-tetradecanoyl-sn-glycerol 3-phosphate + H+ + Phosphate | cytosol | - | WP_091648636.1 | -
1-tetradecanoyl-sn-glycerol 3-phosphate O-acyltransferase (n-C14:0) | 1-tetradecanoyl-sn-glycerol 3-phosphate + Myristoyl-ACP (n-C14:0ACP) → Acyl carrier protein + 1,2-ditetradecanoyl-sn-glycerol 3-phosphate | cytosol | 2.3.1.51 | WP_091648626.1 | -
CDP-diacylglycerol synthetase (n-C14:0) | CTP + H+ + 1,2-ditetradecanoyl-sn-glycerol 3-phosphate → CDP-1,2-ditetradecanoylglycerol + Diphosphate | cytosol | 2.7.7.41 | WP_091647228.1 | -
Phosphatidylserine syntase (n-C14:0) | CDP-1,2-ditetradecanoylglycerol + L-Serine → CMP + H+ + Phosphatidylserine (ditetradecanoyl, n-C14:0) | cytosol | - | WP_091651801.1 | -
Phosphatidylserine decarboxylase (n-C14:0) | H+ + Phosphatidylserine (ditetradecanoyl, n-C14:0) → CO2 + Phosphatidylethanolamine (ditetradecanoyl, n-C14:0) | cytosol | - | WP_091651798.1 | -
Acyl-(acyl carrier protein):phosphate acyltransferase (C14:1) | H+ + Phosphate + Cis-tetradec-7-enoyl-[acyl-carrier protein] (n-C14:1) → Acyl carrier protein + Tetradecanoyl-phosphate (n-C14:1) | cytosol | - | WP_091648756.1 | -
Acyl-phosphate:glycerol-3-phosphate acyltransferase (C14:1) | Glycerol 3-phosphate + Tetradecanoyl-phosphate (n-C14:1) → 1-tetradec-7-enoyl-sn-glycerol 3-phosphate + H+ + Phosphate | cytosol | - | WP_091648636.1 | -
1-tetradec-7-enoyl-sn-glycerol 3-phosphate O-acyltransferase (n-C14:1) | 1-tetradec-7-enoyl-sn-glycerol 3-phosphate + Cis-tetradec-7-enoyl-[acyl-carrier protein] (n-C14:1) → Acyl carrier protein + 1,2-ditetradec-7-enoyl-sn-glycerol 3-phosphate | cytosol | 2.3.1.51 | WP_091648626.1 | -
CDP-diacylglycerol synthetase (n-C14:1) | CTP + H+ + 1,2-ditetradec-7-enoyl-sn-glycerol 3-phosphate → CDP-1,2-ditetradec-7-enoylglycerol + Diphosphate | cytosol | 2.7.7.41 | - | -
Phosphatidylserine syntase (n-C14:1) | CDP-1,2-ditetradec-7-enoylglycerol + L-Serine → CMP + H+ + Phosphatidylserine (ditetradec-7-enoyl, n-C14:1) | cytosol | - | WP_091651801.1 | -
Phosphatidylserine decarboxylase (n-C14:1) | H+ + Phosphatidylserine (ditetradec-7-enoyl, n-C14:1) → CO2 + Phosphatidylethanolamine (ditetradec-7-enoyl, n-C14:1) | cytosol | - | WP_091651798.1 | -
Acyl-(acyl carrier protein):phosphate acyltransferase (C16:0) | H+ + Palmitoyl-ACP (n-C16:0ACP) + Phosphate → Acyl carrier protein + Hexadecanoyl-phosphate (n-C16:0) | cytosol | - | WP_091648756.1 | -
Acyl-phosphate:glycerol-3-phosphate acyltransferase (C16:0) | Glycerol 3-phosphate + Hexadecanoyl-phosphate (n-C16:0) → 1-hexadecanoyl-sn-glycerol 3-phosphate + H+ + Phosphate | cytosol | - | WP_091648636.1 | -
1-hexadecanoyl-sn-glycerol 3-phosphate O-acyltransferase (n-C16:0) | 1-hexadecanoyl-sn-glycerol 3-phosphate + Palmitoyl-ACP (n-C16:0ACP) → Acyl carrier protein + 1,2-dihexadecanoyl-sn-glycerol 3-phosphate | cytosol | 2.3.1.51 | WP_091648626.1 | -
CDP-diacylglycerol synthetase (n-C16:0) | CTP + H+ + 1,2-dihexadecanoyl-sn-glycerol 3-phosphate → CDP-1,2-dihexadecanoylglycerol + Diphosphate | cytosol | 2.7.7.41 | WP_091647228.1 | -
Phosphatidylserine syntase (n-C16:0) | CDP-1,2-dihexadecanoylglycerol + L-Serine → CMP + H+ + Phosphatidylserine (dihexadecanoyl, n-C16:0) | cytosol | 2.7.8.8 | WP_091651801.1 | -
Phosphatidylserine decarboxylase (n-C16:0) | H+ + Phosphatidylserine (dihexadecanoyl, n-C16:0) → CO2 + Phosphatidylethanolamine (dihexadecanoyl, n-C16:0) | cytosol | 4.1.1.65 | WP_091651798.1 | -
Acyl-(acyl carrier protein):phosphate acyltransferase (C16:1) | H+ + Cis-hexadec-9-enoyl-[acyl-carrier protein] (n-C16:1) + Phosphate → Acyl carrier protein + Hexadecanoyl-phosphate (n-C16:1) | cytosol | - | WP_091648756.1 | -
Acyl-phosphate:glycerol-3-phosphate acyltransferase (C16:1) | Glycerol 3-phosphate + Hexadecanoyl-phosphate (n-C16:1) → 1-hexadec-9-enoyl-sn-glycerol 3-phosphate + H+ + Phosphate | cytosol | - | WP_091648636.1 | -
1-hexadec-7-enoyl-sn-glycerol 3-phosphate O-acyltransferase (n-C16:1) | 1-hexadec-9-enoyl-sn-glycerol 3-phosphate + Cis-hexadec-9-enoyl-[acyl-carrier protein] (n-C16:1) → Acyl carrier protein + 1,2-dihexadec-9-enoyl-sn-glycerol 3-phosphate | cytosol | 2.3.1.51 | WP_091648626.1 | -
CDP-diacylglycerol synthetase (n-C16:1) | CTP + H+ + 1,2-dihexadec-9-enoyl-sn-glycerol 3-phosphate → CDP-1,2-dihexadec-9-enoylglycerol + Diphosphate | cytosol | 2.7.7.41 | WP_091647228.1 | -
Phosphatidylserine syntase (n-C16:1) | CDP-1,2-dihexadec-9-enoylglycerol + L-Serine → CMP + H+ + Phosphatidylserine (dihexadec-9-enoyl, n-C16:1) | cytosol | 2.7.8.8 | WP_091651801.1 | -
Phosphatidylserine decarboxylase (n-C16:1) | H+ + Phosphatidylserine (dihexadec-9-enoyl, n-C16:1) → CO2 + Phosphatidylethanolamine (dihexadec-9enoyl, n-C16:1) | cytosol | 4.1.1.65 | WP_091651798.1 | -
Acyl-(acyl carrier protein):phosphate acyltransferase (C18:0) | H+ + Octadecanoyl-ACP (n-C18:0ACP) + Phosphate → Acyl carrier protein + Octadecanoyl-phosphate (n-C18:0) | cytosol | - | WP_091648756.1 | -
Acyl-phosphate:glycerol-3-phosphate acyltransferase (C18:0) | Glycerol 3-phosphate + Octadecanoyl-phosphate (n-C18:0) → 1-octadecanoyl-sn-glycerol 3-phosphate + H+ + Phosphate | cytosol | - | WP_091648636.1 | -
1-octadecanoyl-sn-glycerol 3-phosphate O-acyltransferase (n-C18:0) | 1-octadecanoyl-sn-glycerol 3-phosphate + Octadecanoyl-ACP (n-C18:0ACP) → Acyl carrier protein + 1,2-dioctadecanoyl-sn-glycerol 3-phosphate | cytosol | 2.3.1.51 | WP_091648626.1 | -
CDP-diacylglycerol synthetase (n-C18:0) | CTP + H+ + 1,2-dioctadecanoyl-sn-glycerol 3-phosphate → CDP-1,2-dioctadecanoylglycerol + Diphosphate | cytosol | 2.7.7.41 | WP_091647228.1 | -
Phosphatidylserine syntase (n-C18:0) | CDP-1,2-dioctadecanoylglycerol + L-Serine → CMP + H+ + Phosphatidylserine (dioctadecanoyl, n-C18:0) | cytosol | 2.7.8.8 | WP_091651801.1 | -
Phosphatidylserine decarboxylase (n-C18:0) | H+ + Phosphatidylserine (dioctadecanoyl, n-C18:0) → CO2 + Phosphatidylethanolamine (dioctadecanoyl, n-C18:0) | cytosol | 4.1.1.65 | WP_091651798.1 | -
Acyl-(acyl carrier protein):phosphate acyltransferase (C18:1) | H+ + Cis-octadec-11-enoyl-[acyl-carrier protein] (n-C18:1) + Phosphate → Acyl carrier protein + Octadecanoyl-phosphate (n-C18:1) | cytosol | - | WP_091648756.1 | -
Acyl-phosphate:glycerol-3-phosphate acyltransferase (C18:1) | Glycerol 3-phosphate + Octadecanoyl-phosphate (n-C18:1) → 1-octadec-11-enoyl-sn-glycerol 3-phosphate + H+ + Phosphate | cytosol | - | WP_091648636.1 | -
1-octadec-7-enoyl-sn-glycerol 3-phosphate O-acyltransferase (n-C18:1) | 1-octadec-11-enoyl-sn-glycerol 3-phosphate + Cis-octadec-11-enoyl-[acyl-carrier protein] (n-C18:1) → Acyl carrier protein + 1,2-dioctadec-11-enoyl-sn-glycerol 3-phosphate | cytosol | 2.3.1.51 | WP_091648626.1 | -
CDP-diacylglycerol synthetase (n-C18:1) | CTP + H+ + 1,2-dioctadec-11-enoyl-sn-glycerol 3-phosphate → CDP-1,2-dioctadec-11-enoylglycerol + Diphosphate | cytosol | 2.7.7.41 | WP_091647228.1 | -
Phosphatidylserine syntase (n-C18:1) | CDP-1,2-dioctadec-11-enoylglycerol + L-Serine → CMP + H+ + Phosphatidylserine (dioctadec-11-enoyl, n-C18:1) | cytosol | 2.7.8.8 | WP_091651801.1 | -
Phosphatidylserine decarboxylase (n-C18:1) | H+ + Phosphatidylserine (dioctadec-11-enoyl, n-C18:1) → CO2 + Phosphatidylethanolamine (dioctadec-11-enoyl, n-C18:1) | cytosol | 4.1.1.65 | WP_091651798.1 | -
Diacylglycerol kinase (n-C16:1) | 1,2-Diacyl-sn-glycerol (dihexadec-9-enoyl, n-C16:1) + ATP → ADP + H+ + 1,2-dihexadec-9-enoyl-sn-glycerol 3-phosphate | cytosol | - | - | -
Diacylglycerol kinase (n-C18:1) | 1,2-Diacyl-sn-glycerol (dioctadec-11-enoyl, n-C18:1) + ATP → ADP + H+ + 1,2-dioctadec-11-enoyl-sn-glycerol 3-phosphate | cytosol | - | - | -
Lysophospholipase L2 (2-acylglycerophosphotidate, n-C16:0) | 2-hexadecanoyl-sn-glycerol 3-phosphate + H2O → Glycerol 3-phosphate + 2 H+ + Hexadecanoate (n-C16:0) | cytosol | 3.1.1.5 | - | -
Glycerol-3-phosphate acyltransferase (C12:0) | Dodecanoyl-ACP (n-C12:0ACP) + Glycerol 3-phosphate → 1-dodecanoyl-sn-glycerol 3-phosphate + Acyl carrier protein | cytosol | 2.3.1.15 | WP_091648756.1 | -
Glycerol-3-phosphate acyltransferase (C14:0) | Glycerol 3-phosphate + Myristoyl-ACP (n-C14:0ACP) → 1-tetradecanoyl-sn-glycerol 3-phosphate + Acyl carrier protein | cytosol | 2.3.1.15 | WP_091648756.1 | -
Glycerol-3-phosphate acyltransferase (C16:0) | Glycerol 3-phosphate + Palmitoyl-ACP (n-C16:0ACP) → 1-hexadecanoyl-sn-glycerol 3-phosphate + Acyl carrier protein | cytosol | 2.3.1.15 | WP_091648636.1 or WP_091648756.1 | -
Glycerol-3-phosphate acyltransferase (C16:1) | Glycerol 3-phosphate + Cis-hexadec-9-enoyl-[acyl-carrier protein] (n-C16:1) → 1-hexadec-9-enoyl-sn-glycerol 3-phosphate + Acyl carrier protein | cytosol | 2.3.1.15 | WP_091648636.1 or WP_091648756.1 | -
Glycerol-3-phosphate acyltransferase (C18:0) | Glycerol 3-phosphate + Octadecanoyl-ACP (n-C18:0ACP) → 1-octadecanoyl-sn-glycerol 3-phosphate + Acyl carrier protein | cytosol | 2.3.1.15 | WP_091648636.1 or WP_091648756.1 | -
Glycerol-3-phosphate acyltransferase (C18:1) | Glycerol 3-phosphate + Cis-octadec-11-enoyl-[acyl-carrier protein] (n-C18:1) → 1-octadec-11-enoyl-sn-glycerol 3-phosphate + Acyl carrier protein | cytosol | 2.3.1.15 | WP_091648636.1 or WP_091648756.1 | -
Glycerol-3-phosphate dehydrogenase (NAD) | Glycerol 3-phosphate + NAD+ ⇌ Dihydroxyacetone phosphate + H+ + NADH | cytosol | 1.1.1.94 | WP_091651732.1 or WP_091652547.1 | -
2-acyl-glycerophospho-glycerol acyltransferase (n-C16:0) | 2-Acyl-sn-glycero-3-phosphoglycerol (n-C16:0) + ATP + Hexadecanoate (n-C16:0) → AMP + Phosphatidylglycerol (dihexadecanoyl, n-C16:0) + Diphosphate | cytosol | - | - | -
Lysophospholipase L2 (2-acylglycerophosphotidate, n-C18:0) | 2-octadecanoyl-sn-glycerol 3-phosphate + H2O → Glycerol 3-phosphate + 2 H+ + Octadecanoate (n-C18:0) | cytosol | 3.1.1.5 | - | -
2-acyl-glycerophospho-glycerol acyltransferase (n-C18:0) | 2-Acyl-sn-glycero-3-phosphoglycerol (n-C18:0) + ATP + Octadecanoate (n-C18:0) → AMP + Phosphatidylglycerol (dioctadecanoyl, n-C18:0) + Diphosphate | cytosol | - | - | -
Lysophospholipase L2 (2-acylglycerophosphoethanolamine, n-C14:1) | 2-Acyl-sn-glycero-3-phosphoethanolamine (n-C14:1) + H2O → Sn-Glycero-3-phosphoethanolamine + H+ + Tetradecenoate (n-C14:1) | cytosol | - | - | -
Glycerophosphodiester phosphodiesterase (Glycerophosphoethanolamine) | Sn-Glycero-3-phosphoethanolamine + H2O → Ethanolamine + Glycerol 3-phosphate + H+ | cytosol | 3.1.4.46 | - | -
2-acyl-glycerophospho-glycerol acyltransferase (n-C14:1) | 2-Acyl-sn-glycero-3-phosphoglycerol (n-C14:1) + ATP + Tetradecenoate (n-C14:1) → AMP + Phosphatidylglycerol (ditetradec-7-enoyl, n-C14:1) + Diphosphate | cytosol | - | - | -
Phosphatidate phosphatase (periplasmic, n-C16:1) | H2O + 1,2-dihexadec-9-enoyl-sn-glycerol 3-phosphate → 1,2-Diacyl-sn-glycerol (dihexadec-9-enoyl, n-C16:1) + Phosphate | periplasm | - | - | -
Phospholipase A1 (phosphatidate, n-C16:0) (periplasm) | H2O + 1,2-dihexadecanoyl-sn-glycerol 3-phosphate → 2-hexadecanoyl-sn-glycerol 3-phosphate + Hexadecanoate (n-C16:0) | periplasm | 3.1.1.32 | - | -
Phospholipase A1 (phosphatidate, n-C18:0) (periplasm) | H2O + 1,2-dioctadecanoyl-sn-glycerol 3-phosphate → 2-octadecanoyl-sn-glycerol 3-phosphate + Octadecanoate (n-C18:0) | periplasm | 3.1.1.32 | - | -
Phospholipase A1 (phosphatidylethanolamine, n-C14:1) (periplasm) | H2O + Phosphatidylethanolamine (ditetradec-7-enoyl, n-C14:1) → 2-Acyl-sn-glycero-3-phosphoethanolamine (n-C14:1) + H+ + Tetradecenoate (n-C14:1) | periplasm | - | - | -
Phospholipase A1 (phosphatidylglycerol, n-C12:0) (periplasm) | H2O + Phosphatidylglycerol (didodecanoyl, n-C12:0) → 2-Acyl-sn-glycero-3-phosphoglycerol (n-C12:0) + Dodecanoate (n-C12:0) + H+ | periplasm | - | - | -
Phospholipase A1 (phosphatidylglycerol, n-C14:0) (periplasm) | H2O + Phosphatidylglycerol (ditetradecanoyl, n-C14:0) → 2-Acyl-sn-glycero-3-phosphoglycerol (n-C14:0) + H+ + Tetradecanoate (n-C14:0) | periplasm | - | - | -
Phospholipase A1 (phosphatidylglycerol, n-C14:1) (periplasm) | H2O + Phosphatidylglycerol (ditetradec-7-enoyl, n-C14:1) → 2-Acyl-sn-glycero-3-phosphoglycerol (n-C14:1) + H+ + Tetradecenoate (n-C14:1) | periplasm | - | - | -
Phospholipase A1 (phosphatidylglycerol, n-C16:0) (periplasm) | H2O + Phosphatidylglycerol (dihexadecanoyl, n-C16:0) → 2-Acyl-sn-glycero-3-phosphoglycerol (n-C16:0) + H+ + Hexadecanoate (n-C16:0) | periplasm | - | - | -
Phospholipase A1 (phosphatidylglycerol, n-C18:0) (periplasm) | H2O + Phosphatidylglycerol (dioctadecanoyl, n-C18:0) → 2-Acyl-sn-glycero-3-phosphoglycerol (n-C18:0) + H+ + Octadecanoate (n-C18:0) | periplasm | - | - | -
Phospholipase A2 (phosphatidate, n-C12:0) (periplasm) | H2O + 1,2-didodecanoyl-sn-glycerol 3-phosphate → 1-dodecanoyl-sn-glycerol 3-phosphate + Dodecanoate (n-C12:0) + H+ | periplasm | 3.1.1.4 | - | -
Lysophospholipase L1 (2-acylglycerophosphotidate, n-C12:0) (periplasm) | 1-dodecanoyl-sn-glycerol 3-phosphate + H2O → Dodecanoate (n-C12:0) + Glycerol 3-phosphate + H+ | periplasm | 3.1.1.5 | - | -
Phospholipase A2 (phosphatidate, n-C14:0) (periplasm) | H2O + 1,2-ditetradecanoyl-sn-glycerol 3-phosphate → 1-tetradecanoyl-sn-glycerol 3-phosphate + H+ + Tetradecanoate (n-C14:0) | periplasm | 3.1.1.4 | - | -
Lysophospholipase L1 (2-acylglycerophosphotidate, n-C14:0) (periplasm) | 1-tetradecanoyl-sn-glycerol 3-phosphate + H2O → Glycerol 3-phosphate + H+ + Tetradecanoate (n-C14:0) | periplasm | 3.1.1.5 | - | -
Phospholipase A2 (phosphatidate, n-C16:1) (periplasm) | H2O + 1,2-dihexadec-9-enoyl-sn-glycerol 3-phosphate → 1-hexadec-9-enoyl-sn-glycerol 3-phosphate + H+ + Hexadecenoate (n-C16:1) | periplasm | - | - | -
Lysophospholipase L1 (2-acylglycerophosphotidate, n-C16:1) (periplasm) | 1-hexadec-9-enoyl-sn-glycerol 3-phosphate + H2O → Glycerol 3-phosphate + H+ + Hexadecenoate (n-C16:1) | periplasm | - | - | -
Phospholipase A2 (phosphatidate, n-C18:1) (periplasm) | H2O + 1,2-dioctadec-11-enoyl-sn-glycerol 3-phosphate → 1-octadec-11-enoyl-sn-glycerol 3-phosphate + H+ + Octadecenoate (n-C18:1) | periplasm | - | - | -
Lysophospholipase L1 (2-acylglycerophosphotidate, n-C18:1) (periplasm) | 1-octadec-11-enoyl-sn-glycerol 3-phosphate + H2O → Glycerol 3-phosphate + H+ + Octadecenoate (n-C18:1) | periplasm | - | - | -
Phospholipase A2 (phosphatidylethanolamine, n-C12:0) (periplasm) | H2O + Phosphatidylethanolamine (didodecanoyl, n-C12:0) → 1-Acyl-sn-glycero-3-phosphoethanolamine (n-C12:0) + Dodecanoate (n-C12:0) + H+ | periplasm | - | - | -
Lysophospholipase L1 (2-acylglycerophosphoethanolamine, n-C12:0) (periplasm) | 1-Acyl-sn-glycero-3-phosphoethanolamine (n-C12:0) + H2O → Dodecanoate (n-C12:0) + Sn-Glycero-3-phosphoethanolamine + H+ | periplasm | - | - | -
Phospholipase A2 (phosphatidylethanolamine, n-C14:0) (periplasm) | H2O + Phosphatidylethanolamine (ditetradecanoyl, n-C14:0) → 1-Acyl-sn-glycero-3-phosphoethanolamine (n-C14:0) + H+ + Tetradecanoate (n-C14:0) | periplasm | - | - | -
Lysophospholipase L1 (2-acylglycerophosphoethanolamine, n-C14:0) (periplasm) | 1-Acyl-sn-glycero-3-phosphoethanolamine (n-C14:0) + H2O → Sn-Glycero-3-phosphoethanolamine + H+ + Tetradecanoate (n-C14:0) | periplasm | - | - | -
Phospholipase A2 (phosphatidylethanolamine, n-C16:0) (periplasm) | H2O + Phosphatidylethanolamine (dihexadecanoyl, n-C16:0) → 1-Acyl-sn-glycero-3-phosphoethanolamine (n-C16:0) + H+ + Hexadecanoate (n-C16:0) | periplasm | - | - | -
Lysophospholipase L1 (2-acylglycerophosphoethanolamine, n-C16:0) (periplasm) | 1-Acyl-sn-glycero-3-phosphoethanolamine (n-C16:0) + H2O → Sn-Glycero-3-phosphoethanolamine + H+ + Hexadecanoate (n-C16:0) | periplasm | - | - | -
Phospholipase A2 (phosphatidylethanolamine, n-C16:1) (periplasm) | H2O + Phosphatidylethanolamine (dihexadec-9enoyl, n-C16:1) → 1-Acyl-sn-glycero-3-phosphoethanolamine (n-C16:1) + H+ + Hexadecenoate (n-C16:1) | periplasm | - | - | -
Lysophospholipase L1 (2-acylglycerophosphoethanolamine, n-C16:1) (periplasm) | 1-Acyl-sn-glycero-3-phosphoethanolamine (n-C16:1) + H2O → Sn-Glycero-3-phosphoethanolamine + H+ + Hexadecenoate (n-C16:1) | periplasm | - | - | -
Phospholipase A2 (phosphatidylethanolamine, n-C18:0) (periplasm) | H2O + Phosphatidylethanolamine (dioctadecanoyl, n-C18:0) → 1-Acyl-sn-glycero-3-phosphoethanolamine (n-C18:0) + H+ + Octadecanoate (n-C18:0) | periplasm | - | - | -
Lysophospholipase L1 (2-acylglycerophosphoethanolamine, n-C18:0) (periplasm) | 1-Acyl-sn-glycero-3-phosphoethanolamine (n-C18:0) + H2O → Sn-Glycero-3-phosphoethanolamine + H+ + Octadecanoate (n-C18:0) | periplasm | - | - | -
Phospholipase A2 (phosphatidylethanolamine, n-C18:1) (periplasm) | H2O + Phosphatidylethanolamine (dioctadec-11-enoyl, n-C18:1) → 1-Acyl-sn-glycero-3-phosphoethanolamine (n-C18:1) + H+ + Octadecenoate (n-C18:1) | periplasm | - | - | -
Lysophospholipase L1 (2-acylglycerophosphoethanolamine, n-C18:1) (periplasm) | 1-Acyl-sn-glycero-3-phosphoethanolamine (n-C18:1) + H2O → Sn-Glycero-3-phosphoethanolamine + H+ + Octadecenoate (n-C18:1) | periplasm | - | - | -

Genes: WP_091648756.1, WP_091648626.1, WP_091648636.1, WP_091647228.1, WP_091651732.1, WP_091652547.1, WP_091651798.1, WP_091651801.1